Organism: Homo sapiens
Category: Metabolic

Description:
A triglyceride (TG, triacylglycerol, TAG, or triacylglyceride) is an ester derived from glycerol and three fatty acids. Triglycerides are the main constituents of body fat in humans and other animals, as well as vegetable fat. They are also present in the blood to enable the bidirectional transference of adipose fat and blood glucose from the liver, and are a major component of human skin oils. (Wikipedia) De novo biosynthesis of triglycerides is also known as the phosphatidic acid pathway, and it is mainly associated with the liver and adipose tissue. All membrane-localized enzymes are coloured dark green in the image. First, dihydroxyacetone phosphate (or glycerone phosphate) from glycolysis is used by the cytosolic enzyme glycerol-3-phosphate dehydrogenase [NAD(+)] to synthesize sn-glycerol 3-phosphate. Second, the mitochondrial outer membrane enzyme glycerol-3-phosphate acyltransferase esterifies an acyl-group to the sn-1 position of sn-glycerol 3-phosphate to form 1-acyl-sn-glycerol 3-phosphate (lysophosphatidic acid or LPA). The next three steps are localized to the endoplasmic reticulum membrane. The enzyme 1-acyl-sn-glycerol-3-phosphate acyltransferase converts LPA into phosphatidic acid (1,2-diacyl-sn-glycerol 3-phosphate) by esterifying an acyl-group to the sn-2 position of the glycerol backbone. Next, magnesium-dependent phosphatidate phosphatase catalyzes the conversion of phosphatidic acid into diacylglycerol. Last, the enzyme diacylglycerol O-acyltransferase synthesizes triacylglycerol from diacylglycerol and a fatty acyl-CoA.

Reactions:
1. NADH + Dihydroxyacetone phosphate + Hydrogen Ion => NAD + Glycerol 3-phosphate; enzyme: Glycerol-3-phosphate dehydrogenase [NAD(+)], cytoplasmic (GPD1)
2. Tetradecanoyl-CoA + Glycerol 3-phosphate => Coenzyme A + LPA(14:0/0:0); enzyme: Glycerol-3-phosphate acyltransferase 1, mitochondrial (GPAM)
3. Pentadecanoyl-CoA + LPA(14:0/0:0) => Coenzyme A + PA(14:0/15:0); enzyme: 1-acyl-sn-glycerol-3-phosphate acyltransferase alpha (AGPAT1)
4. Water + PA(14:0/15:0) => DG(14:0/15:0/0:0) + Phosphate; enzyme: Phosphatidate phosphatase LPIN1 (LPIN1)
5. DG(14:0/15:0/0:0) + Stearidonoyl-CoA => Coenzyme A + TG(14:0/15:0/18:4(6Z,9Z,12Z,15Z)); enzyme: Diacylglycerol O-acyltransferase 1 (DGAT1)

Linked pathways:
Glycolysis via Dihydroxyacetone phosphate

Proteins:
Glycerol-3-phosphate acyltransferase 1, mitochondrial (GPAM, Q9HCL2); Glycerol-3-phosphate dehydrogenase [NAD(+)], cytoplasmic (GPD1, P21695); 1-acyl-sn-glycerol-3-phosphate acyltransferase alpha (AGPAT1, Q99943); Diacylglycerol O-acyltransferase 1 (DGAT1, O75907); Phosphatidate phosphatase LPIN1 (LPIN1, Q14693)

Metabolites:
Coenzyme A; DG(14:0/15:0/0:0); Dihydroxyacetone phosphate; Glycerol 3-phosphate; Hydrogen Ion; LPA(14:0/0:0); NAD; NADH; PA(14:0/15:0); Pentadecanoyl-CoA; Phosphate; Stearidonoyl-CoA; TG(14:0/15:0/18:4(6Z,9Z,12Z,15Z)); Tetradecanoyl-CoA; Water

References:
PMID 18238778, PMID 21873652, PMID 16214399, PMID 8944226, PMID 24549054, PMID 7772607, PMID 14702039, PMID 17974005

Pathway: De Novo Triacylglycerol Biosynthesis TG(14:0/15:0/18:4(6Z,9Z,12Z,15Z)) (SMP0016243, PW017118)